One subsystem of AGORA2 Staphylococcus epidermidis NIH06004, a genome-scale metabolic model of Staphylococcus epidermidis NIH06004, version 2.01: 14 reactions and 21 genes.

1. Acetyl Coenzyme A C-Acetyltransferase, EC 2.3.1.9
   2 Acetyl-CoA <-> Acetoacetyl-CoA + Coenzyme A  (cytosol)
   Genes: (HMPREF1389_RS08455 or HMPREF1389_RS04720) or (HMPREF1389_RS08455 or EQW00_RS10910 [WP_001832124.1] or HMPREF1389_RS04720)

2. 2-Aminomuconate Reductase, EC 1.5.1.-
   2-aminomuconate(2-) + Water + proton + Nicotinamide adenine dinucleotide phosphate - reduced -> 2-oxoadipate(2-) + Nicotinamide adenine dinucleotide phosphate + Ammonium  (cytosol)
   Genes: WP_002438089.1

3. anthranilate synthase, EC 4.1.3.27
   chorismate + L-glutamine -> anthranilate + L-glutamate + proton + Pyruvate  (cytosol)
   Genes: 1155134.3.1687_1.peg or 1155134.3.1688_2.peg

4. anthranilate phosphoribosyltransferase, EC 2.4.2.18
   anthranilate + 5-Phospho-alpha-D-ribose 1-diphosphate -> Diphosphate + N-(5-Phospho-D-ribosyl)anthranilate  (cytosol)
   Genes: 1155134.3.1689_5.peg

5. phosphoribosylanthranilate isomerase, EC 5.3.1.24
   N-(5-Phospho-D-ribosyl)anthranilate <-> 1-(2-Carboxyphenylamino)-1-deoxy-D-ribulose 5-phosphate  (cytosol)
   Genes: 1155134.3.1691_6.peg

6. indole-3-glycerol-phosphate synthase, EC 4.1.1.48
   1-(2-Carboxyphenylamino)-1-deoxy-D-ribulose 5-phosphate + proton -> C-(3-Indolyl)-glycerol 3-phosphate + Carbon dioxide + Water  (cytosol)
   Genes: 1155134.3.1690_9.peg

7. tryptophan synthase (indoleglycerol phosphate), EC 4.2.1.20
   C-(3-Indolyl)-glycerol 3-phosphate + L-serine -> Glyceraldehyde 3-phosphate + Water + L-tryptophan  (cytosol)
   Genes: 1155134.3.1692_11.peg or 1155134.3.1693_10.peg

8. (1S,2R)-1-C-(indol-3-yl)glycerol 3-phosphate, EC 4.2.1.20
   C-(3-Indolyl)-glycerol 3-phosphate <-> Glyceraldehyde 3-phosphate + Indole  (cytosol)
   Genes: (HMPREF1389_RS04160 and HMPREF1389_RS04155) or HMPREF1389_RS02790

9. tryptophan synthase (indole), EC 4.2.1.122, 4.2.1.20
   Indole + L-serine -> Water + L-tryptophan  (cytosol)
   Genes: (HMPREF1389_RS04155 and HMPREF1389_RS04160) or HMPREF1389_RS02790

10. anthranilate synthase 2, EC 4.1.3.27
   chorismate + Ammonium -> anthranilate + Water + proton + Pyruvate  (cytosol)
   Genes: HMPREF1389_RS04185 and HMPREF1389_RS04180

11. 5-(2-Formylethyl)-4,6-dihydroxypicolinate: NADP+ Oxidoreductase
   5-(beta-Formylethyl)-4,6-dihydroxypicolinate + Water + Nicotinamide adenine dinucleotide phosphate <-> 5-(beta-Carboxyethyl)-4,6-dihydroxypicolinate + 2 proton + Nicotinamide adenine dinucleotide phosphate - reduced  (cytosol)
   Genes: EQW00_RS07295 [WP_001831123.1] or HMPREF1389_RS04065

12. 5-(2-Formylethyl)-4,6-dihydroxypicolinate: NAD+ Oxidoreductase
   5-(beta-Formylethyl)-4,6-dihydroxypicolinate + Water + Nicotinamide adenine dinucleotide <-> 5-(beta-Carboxyethyl)-4,6-dihydroxypicolinate + 2 proton + Nicotinamide adenine dinucleotide - reduced  (cytosol)
   Genes: EQW00_RS07295 [WP_001831123.1] or HMPREF1389_RS04065

13. Catalase, EC 1.11.1.6
   2 3-hydroxyanthranilate + 4 O2 -> Cinnavalininate + 2 Hydrogen peroxide + 4 proton + 2 superoxide  (cytosol)
   Genes: EQW00_RS07585 [WP_001831169.1] or HMPREF1389_RS04330

14. Picolinic Acid Decarboxylase, EC 4.1.1.45
   cis,cis-2-amino-3-(3-oxoprop-1-enyl)but-2-enedioate + proton -> 2-aminomuconate 6-semialdehyde(1-) + Carbon dioxide  (cytosol)
   Genes: WP_002469572.1

Subsystem: Tryptophan metabolism